L-glutamine degradation I in an organism or community that the file does not name
Subsystem of GCA_025147485.1 (dienerlab/2026_strain_course), a genome-scale metabolic model of an organism or community that the file does not name. It holds 4 reactions and 1 gene.

1. L-Glutamine amidohydrolase, EC 3.5.1.38, 3.5.1.1
   H2O + L-Glutamine -> L-Glutamate + NH3  (cytosol)
   Genes: CP102263_1_3350

2. L-Asparagine amidohydrolase, EC 3.5.1.38, 3.5.1.1
   H2O + L-Asparagine -> NH3 + L-Aspartate  (cytosol)
   Genes: CP102263_1_3350

3. L-Aspartate ammonia-lyase, EC 3.5.1.38, 3.5.1.1
   L-Aspartate -> NH3 + Fumarate  (cytosol)
   Genes: CP102263_1_3350

4. D-Glutamine amidohydrolase, EC 3.5.1.38, 3.5.1.1
   H2O + D-Glutamine -> NH3 + D-Glutamate  (cytosol)
   Genes: CP102263_1_3350